One subsystem of AGORA 1.03 Bifidobacterium thermophilum RBL67, a genome-scale metabolic model of Bifidobacterium thermophilum RBL67: 30 reactions and 4 genes.

1. Glucosyltransferase IV, reversible
   phosphate + Sucrose <-> D-Fructose + D-Glucose 1-phosphate  (cytosol)
   Genes: g.31452.CDS.737 or g.31452.CDS.1427

2. 3-Deoxy-D-manno-octulosonate synthase
   D-Arabinose + pyruvate -> 3-Deoxy-D-manno-2-octulosonate  (cytosol)
   Genes: unknown gene

3. 3-deoxy-manno-octulosonate cytidylyltransferase, EC 2.7.7.38
   CTP + 3-Deoxy-D-manno-2-octulosonate -> CMP-3-deoxy-D-manno-octulosonate + Diphosphate  (cytosol)
   Genes: g.31452.CDS.1805

4. 3-deoxy-D-manno-octulosonic acid transferase
   CMP-3-deoxy-D-manno-octulosonate + KDO-lipid IV(A) <-> CMP + H+ + KDO(2)-lipid IV(A)  (cytosol)
   Genes: unknown gene

5. Endotoxin Synthesis (lauroyl transferase), EC 2.3.1.241
   Dodecanoyl-ACP (n-C12:0ACP) + KDO(2)-lipid IV(A) -> acyl carrier protein + KDO(2)-lipid IV(A) with laurate  (cytosol)
   Genes: unknown gene

6. Endotoxin Synthesis (myristoyl transferase), EC 2.3.1.243
   KDO(2)-lipid IV(A) with laurate + Myristoyl-ACP (n-C14:0ACP) -> acyl carrier protein + KDO(2)-lipid (A)  (cytosol)
   Genes: unknown gene

7. heptosyltransferase I (LPS core synthesis), EC 2.4
   ADP-L-glycero-D-manno-heptose + KDO(2)-lipid (A) -> ADP + H+ + heptosyl-kdo2-lipidA  (cytosol)
   Genes: unknown gene

8. heptosyltransferase II (LPS core synthesis), EC 2
   ADP-L-glycero-D-manno-heptose + heptosyl-kdo2-lipidA -> ADP + H+ + heptosyl-heptosyl-kdo2-lipidA  (cytosol)
   Genes: unknown gene

9. LPS heptose kinase I (LPS core synthesis)
   ATP + heptosyl-heptosyl-kdo2-lipidA -> ADP + H+ + phospho-heptosyl-heptosyl-kdo2-lipidA  (cytosol)
   Genes: unknown gene

10. heptosyltransferase III (LPS core synthesis)
   ADP-L-glycero-D-manno-heptose + phospho-heptosyl-heptosyl-kdo2-lipidA -> ADP + H+ + heptosyl-phospho-heptosyl-heptosyl-kdo2-lipidA  (cytosol)
   Genes: unknown gene

11. LPS heptose kinase II (LPS core synthesis)
   ATP + heptosyl-phospho-heptosyl-heptosyl-kdo2-lipidA -> ADP + H+ + phospho-heptosyl-phospho-heptosyl-heptosyl-kdo2-lipidA  (cytosol)
   Genes: unknown gene

12. 3-deoxy-D-manno-octulosonic acid transferase III (LPS core biosynthesis)
   CMP-3-deoxy-D-manno-octulosonate + phospho-heptosyl-phospho-heptosyl-heptosyl-kdo2-lipidA -> CMP + H+ + kdo-phospho-heptosyl-phospho-heptosyl-heptosyl-kdo2-lipidA  (cytosol)
   Genes: unknown gene

13. rhamnosyltransferase I (LPS core biosynthesis)
   dTDP-L-rhamnose + kdo-phospho-heptosyl-phospho-heptosyl-heptosyl-kdo2-lipidA -> dTDP + H+ + inner core oligosaccharide lipid A (E coli)  (cytosol)
   Genes: unknown gene

14. glucosyltransferase I (LPS core synthesis)
   inner core oligosaccharide lipid A (E coli) + UDPglucose -> glucosyl-inner core oligosaccharide lipid A + H+ + UDP  (cytosol)
   Genes: unknown gene

15. galactosyltransferase I (LPS core synthesis)
   glucosyl-inner core oligosaccharide lipid A + UDPglucose -> galactosyl-glucosyl-inner core oligosaccharide lipid A + H+ + UDP  (cytosol)
   Genes: unknown gene

16. glucosyltransferase II (LPS core synthesis)
   galactosyl-glucosyl-inner core oligosaccharide lipid A + UDPglucose -> glucosyl-galactosyl-glucosyl-inner core oligosaccharide lipid A + H+ + UDP  (cytosol)
   Genes: unknown gene

17. glucosyltransferase III (LPS core synthesis)
   glucosyl-galactosyl-glucosyl-inner core oligosaccharide lipid A + UDPglucose -> glucosyl-glucosyl-galactosyl-glucosyl-inner core oligosaccharide lipid A + H+ + UDP  (cytosol)
   Genes: unknown gene

18. heptosyltransferase IV (LPS core synthesis), EC 2.4.1.56
   ADP-L-glycero-D-manno-heptose + glucosyl-glucosyl-galactosyl-glucosyl-inner core oligosaccharide lipid A -> ADP + core oligosaccharide lipid A + H+  (cytosol)
   Genes: unknown gene

19. 3-deoxy-D-manno-octulosonic acid transferase, EC 2.4.99.12
   CMP-3-deoxy-D-manno-octulosonate + 2,3,23-Tetrakis(beta-hydroxymyristoyl)-D-glucosaminyl-1,6-beta-D-glucosamine 1,4-bisphosphate -> CMP + H+ + KDO-lipid IV(A)  (cytosol)
   Genes: unknown gene

20. sedoheptulose 7-phosphate isomerase (reversible)
   Sedoheptulose 7-phosphate <-> D-Glycero-D-manno-heptose 7-phosphate  (cytosol)
   Genes: unknown gene

21. D-glycero-D-manno-heptose 7-phosphate kinase
   ATP + D-Glycero-D-manno-heptose 7-phosphate -> ADP + D-Glycero-D-manno-heptose 1,7-bisphosphate + H+  (cytosol)
   Genes: unknown gene

22. D-glycero-D-manno-heptose 1,7-bisphosphate phosphatase
   D-Glycero-D-manno-heptose 1,7-bisphosphate + H2O -> D-Glycero-D-manno-heptose 1-phosphate + phosphate  (cytosol)
   Genes: unknown gene

23. D-glycero-D-manno-hepose 1-phosphate adenyltransferase, EC 2.7.7.70
   ATP + D-Glycero-D-manno-heptose 1-phosphate + H+ -> ADP-D-glycero-D-manno-heptose + Diphosphate  (cytosol)
   Genes: unknown gene

24. ADP-D-glycero-D-manno-heptose epimerase, EC 5.1.3.20
   ADP-D-glycero-D-manno-heptose -> ADP-L-glycero-D-manno-heptose  (cytosol)
   Genes: unknown gene

25. dTDP-4-dehydrorhamnose reductase, reversible
   dTDP-4-dehydro-6-deoxy-L-mannose(2-) + H+ + NADPH <-> dTDP-L-rhamnose + NADP+  (cytosol)
   Genes: g.31452.CDS.793 or g.31452.CDS.793

26. UDP-3-O-acetylglucosamine deacetylase, EC 3.5.1.108
   H2O + UDP-3-O-(3-hydroxytetradecanoyl)-N-acetylglucosamine -> acetate + UDP-3-O-(3-hydroxytetradecanoyl)-D-glucosamine  (cytosol)
   Genes: unknown gene

27. UDP-3-O-(3-hydroxymyristoyl)glucosamine acyltransferase, EC 2.3.1.191
   (R)-3-Hydroxytetradecanoyl-[acyl-carrier protein] + UDP-3-O-(3-hydroxytetradecanoyl)-D-glucosamine -> acyl carrier protein + H+ + UDP-2,3-bis(3-hydroxytetradecanoyl)glucosamine  (cytosol)
   Genes: unknown gene

28. Lipid A disaccaride synthase, EC 2.4.1.182
   2,3-Bis(3-hydroxytetradecanoyl)-beta-D-glucosaminyl 1-phosphate + UDP-2,3-bis(3-hydroxytetradecanoyl)glucosamine -> H+ + Lipid A Disaccharide + UDP  (cytosol)
   Genes: unknown gene

29. Tetraacyldisaccharide 4kinase, EC 2.7.1.130
   ATP + Lipid A Disaccharide -> ADP + H+ + 2,3,23-Tetrakis(beta-hydroxymyristoyl)-D-glucosaminyl-1,6-beta-D-glucosamine 1,4-bisphosphate  (cytosol)
   Genes: unknown gene

30. UDP-sugar hydrolase, EC 3.6.1.54
   H2O + UDP-2,3-bis(3-hydroxytetradecanoyl)glucosamine -> 2 H+ + 2,3-Bis(3-hydroxytetradecanoyl)-beta-D-glucosaminyl 1-phosphate + UMP  (cytosol)
   Genes: unknown gene

Genes: g.31452.CDS.737, g.31452.CDS.1427, g.31452.CDS.1805, g.31452.CDS.793

Subsystem: Lipopolysaccharide biosynthesis